One subsystem of 1896986.0 (lanl/friendlyNets), a genome-scale metabolic model of Clostridium sp. CAG:245_30_32: 6 reactions and 2 genes.
The model file names no subsystems; reactions are grouped by the subsystem or pathway that their identifiers have in BiGG, VMH, KEGG or MetaCyc, so a group may be only a fragment of its pathway.

1. Maltose:phosphate 1-beta-D-glucosyltransferase, EC 2.4.1.8
   Phosphate + Maltose <-> beta-D-Glucose 1-phosphate + D-Glucose  (cytosol)
   Genes: OKZ86059.1

2. Amylomaltase (maltotetraose), EC 2.4.1.25, 2.4.1.8, 3.2.1.20
   Maltose + Maltotetraose <-> D-Glucose + Maltopentaose  (cytosol)
   Genes: OKZ88822.1

3. Amylomaltase (maltopentaose), EC 2.4.1.25, 2.4.1.8, 3.2.1.20
   Maltose + Maltopentaose <-> Maltohexaose + D-Glucose  (cytosol)
   Genes: OKZ88822.1

4. Amylomaltase (maltotriose), EC 2.4.1.25, 2.4.1.8, 3.2.1.20
   Amylotriose + Maltose <-> D-Glucose + Maltotetraose  (cytosol)
   Genes: OKZ88822.1

5. UDPglucose:D-fructose 2-alpha-D-glucosyltransferase, EC 2.4.1.13
   Sucrose + UDP -> D-Fructose + UDP-glucose  (cytosol)

6. sucrose:phosphate alpha-D-glucosyltransferase, EC 2.4.1.7
   Phosphate + Sucrose -> D-Fructose + Glucose-1-phosphate  (cytosol)

Subsystem: Starch and sucrose metabolism